Oxidative Phosphorylation in Methanosarcina acetivorans C2A
Subsystem of Published model iMB745, a genome-scale metabolic model of Methanosarcina acetivorans C2A. It holds 5 reactions and 14 genes.
The model file names no subsystems; reactions are grouped by the subsystem or pathway that their identifiers have in BiGG, VMH, KEGG or MetaCyc, so a group may be only a fragment of its pathway.

- adp [cytoplasm] + 4 h [extracellular] + pi [cytoplasm] <-> atp [cytoplasm] + h2o [cytoplasm] + 3 h [cytoplasm]. ATP synthase (four protons for one ATP) (EC 3.6.3.14), encoded by ahaH [MA4152] and MA_RS21670 [MA4153] and MA_RS21675 [MA4154] and MA_RS21680 [MA4155] and MA_RS21685 [MA4156] and MA_RS21690 [MA4157] and MA_RS21695 [MA4158] and MA_RS21700 [MA4159] and MA_RS21705 [MA4160].
- atp [cytoplasm] + ca2 [extracellular] + h2o [cytoplasm] -> adp [cytoplasm] + ca2 [cytoplasm] + h [cytoplasm] + pi [cytoplasm]. Calcium transport via ABC system (EC 3.6.3, 3.6.3.8), encoded by MA_RS21300 [MA4082].
- 5 h + 3 nadh + no2 -> 2 h2o + 3 nad + nh4 in the cytoplasm. Nitrite Reductase (NADH) (EC 1.7.1.15, 1.7.1.4), encoded by MA_RS03595 [MA0685] or MA_RS16555 [MA3167].
- atp + ppi -> adp + pppi in the cytoplasm. Polyphosphate kinase, encoded by ppk1 [MA0081].
- h + nadph + trdox <-> nadp + trdrd in the cytoplasm. Thioredoxin reductase (NADPH) (EC 1.6.4.5, 1.8.1.9), encoded by trxB [MA1368].